molybdenum cofactor biosynthesis in an organism that the file does not name
Subsystem of halo_metacyc_kegg (Halo-GEM), a genome-scale metabolic model of an organism that the file does not name. It holds 5 reactions and 8 genes.

reaction | equation | compartment | EC | gene rule | PMID
GTP 3',8'-cyclase | A(H2) + GTP + S-adenosyl-L-methionine -> an oxidized electron carrier + 5'-deoxyadenosine + (8S)-3',8-cyclo-7,8-dihydroguanosine 5'-triphosphate + L-methionine + H+ | system | 4.1.99.22 | TD01GL002101 or TD01GL003339 | -
cyclic pyranopterin monophosphate synthase | (8S)-3',8-cyclo-7,8-dihydroguanosine 5'-triphosphate -> diphosphate + cyclic pyranopterin phosphate | system | 4.6.1.17 | TD01GL001672 | -
molybdopterin synthase | cyclic pyranopterin phosphate + 2 Thiocarboxylated-MPT-synthases + H2O -> molybdopterin + 2 C-terminal Gly-Gly residue + 4 H+ | system | 2.8.1.12 | TD01GL001673 | -
cysteine desulfurase;L-cysteine:[protein cysteine] sulfurtransferase | L-cysteine + -Cys- -> L-alanine + C15812 | system | - | TD01GL000663 | -
molybdopterin molybdotransferase | molybdate + molybdopterin adenine dinucleotide + H+ -> AMP + MoO2-molybdopterin cofactor + H2O | system | 2.10.1.1 | TD01GL002102 or TD01GL003325 or TD01GL003338 | -

Genes: TD01GL002101, TD01GL003339, TD01GL001672, TD01GL000663, TD01GL001673, TD01GL002102, TD01GL003325, TD01GL003338